KBase model GCF_001953195.1: Streptomycin biosynthesis
Organism: Acinetobacter soli
5 reactions and 6 genes.
The model file names no subsystems; reactions are grouped by the subsystem or pathway that their identifiers have in BiGG, VMH, KEGG or MetaCyc, so a group may be only a fragment of its pathway.

1. dTTP:alpha-D-glucose-1-phosphate thymidylyltransferase, EC 2.7.7.24
   Glucose-1-phosphate + TTP <=> PPi + dTDPglucose  (cytosol)
   Genes: BEN76_RS13570 and BEN76_RS02740
   KEGG R02328

2. dTDPglucose 4,6-hydro-lyase, EC 4.2.1.46
   dTDPglucose => H2O + dTDP-4-oxo-6-deoxy-D-glucose  (cytosol)
   Genes: BEN76_RS13560
   KEGG R06513

3. dTDP-4-dehydro-6-deoxy-D-glucose 3,5-epimerase, EC 5.1.3.13
   dTDP-4-oxo-6-deoxy-D-glucose <=> dTDP-4-oxo-L-rhamnose  (cytosol)
   Genes: BEN76_RS13575
   KEGG R06514

4. dTDP-6-deoxy-L-mannose:NADP+ 4-oxidoreductase, EC 1.1.1.133
   NADP + dTDP-rhamnose <=> NADPH + H+ + dTDP-4-oxo-L-rhamnose  (cytosol)
   Genes: BEN76_RS13565
   KEGG R02777

5. 1D-myo-Inositol 3-phosphate phosphohydrolase, EC 3.1.3.25
   H2O + Inositol 3-phosphate => Phosphate + L-Inositol  (cytosol)
   Genes: BEN76_RS11295
   KEGG R01187

Genes: BEN76_RS13575, BEN76_RS13560, BEN76_RS13570, BEN76_RS02740, BEN76_RS11295, BEN76_RS13565